AGORA2 Escherichia coli EC302 04: Thiamine metabolism
Organism: Escherichia coli EC302 04
15 reactions and 22 genes.

- 5-amino-1-(5-phospho-D-ribosyl)imidazole + H2O -> 4-Amino-5-hydroxymethyl-2-methylpyrimidine + glycolaldehyde + 0.5 O2 + phosphate in the cytosol. 4-amino-5-hydroxymethyl-2-methylpyrimidine synthetase, encoded by C381_RS16800.
- 4-Amino-5-hydroxymethyl-2-methylpyrimidine + ATP -> 4-Amino-2-methyl-5-phosphomethylpyrimidine + ADP + H+ in the cytosol. hydroxymethylpyrimidine kinase (ATP) (EC 2.7.1.49), encoded by C381_RS01925.
- 4-Amino-2-methyl-5-phosphomethylpyrimidine + ATP -> 2-Methyl-4-amino-5-hydroxymethylpyrimidine diphosphate + ADP in the cytosol. phosphomethylpyrimidine kinase (EC 2.7.4.7), encoded by 1230480.3.385_18.peg.
- 2-Methyl-4-amino-5-hydroxymethylpyrimidine diphosphate + 4-Methyl-5-(2-phosphoethyl)-thiazole + H+ -> Diphosphate + Thiamin monophosphate in the cytosol. thiamine-phosphate diphosphorylase (EC 2.5.1.3), encoded by C381_RS16805.
- H2O + Thiamin monophosphate -> phosphate + Thiamin in the cytosol. Thiamin Phosphatase (EC 3.1.3.1, 3.1.3.100, 3.1.3.2), encoded by WP_001469461.1.
- ATP + Thiamin -> ADP + H+ + Thiamin monophosphate in the cytosol. thiamine kinase (EC 2.7.1.89), encoded by WP_001116587.1 or C381_RS15415.
- ATP + Thiamin monophosphate -> ADP + Thiamine diphosphate in the cytosol. thiamine-phosphate kinase (EC 2.7.4.16), encoded by C381_RS19220 or WP_000742097.1.
- 2-Methyl-4-amino-5-hydroxymethylpyrimidine diphosphate + 4-Methyl-5-[2-(phosphonooxy)ethyl]-1,3-thiazole-2-carboxylate + 2 H+ <-> CO2 + Diphosphate + Thiamin monophosphate in the cytosol. Thiamine-phosphate diphosphorylase, encoded by 1230480.3.3325_5.peg.
- H2O + Thiamin -> 4-Amino-5-hydroxymethyl-2-methylpyrimidine + 4-Methyl-5-(2-hydroxyethyl)-thiazole + H+ in the cytosol. thiaminase (EC 3.5.99.2), encoded by WP_001237072.1 or C381_RS08045.
- 4-Methyl-5-(2-hydroxyethyl)-thiazole + ATP -> 4-Methyl-5-(2-phosphoethyl)-thiazole + ADP + H+ in the cytosol. hydroxyethylthiazole kinase (EC 2.7.1.50), encoded by WP_001195599.1 or C381_RS01930.
- 5-amino-1-(5-phospho-D-ribosyl)imidazole + H2O + NAD+ -> 4-Amino-2-methyl-5-phosphomethylpyrimidine + 2 Formate + 3 H+ + NADH in the cytosol. 4-amino-2-methyl-5-phosphomethylpyrimidine synthetase, no gene assigned.
- 5-amino-1-(5-phospho-D-ribosyl)imidazole + S-Adenosyl-L-methionine -> 4-Amino-2-methyl-5-phosphomethylpyrimidine + carbon monoxide + 5-Deoxyadenosine + Formate + 2 H+ + L-methionine in the cytosol. 4-amino-2-methyl-5-phosphomethylpyrimidine synthetase, encoded by 1230480.3.3324_16.peg.
- Adenylyl-[ThiS protein] + S-sulfanylcysteine-[IscS protein] + NADPH <-> AMP + HS-[IscS protein] + NADP+ + Thiocarboxy-[ThiS protein] in the cytosol. tRNA uracil 4-sulfurtransferase, encoded by 1230480.3.3817_15.peg.
- 1-deoxy-D-xylulose 5-phosphate + Iminoglycine + Thiocarboxy-[ThiS protein] <-> 2-[(2R,5Z)-2-Carboxy-4-methylthiazol-5(2H)-ylidene]ethyl phosphate + 2 H2O + H+ + [ThiS protein] in the cytosol. Thiazole synthase, encoded by 1230480.3.3328.peg.
- ATP + L-cysteine + 1-deoxy-D-xylulose 5-phosphate + L-tyrosine -> 4-Hydroxy-benzyl alcohol + 4-Methyl-5-(2-phosphoethyl)-thiazole + L-alanine + AMP + CO2 + H2O + H+ + Diphosphate in the cytosol. thiazole phosphate synthesis, encoded by unknown gene and C381_RS16810 and unknown gene and WP_000144556.1 and (C381_RS16815 or WP_001166230.1) and C381_RS16820.

Genes: C381_RS16800, 1230480.3.3324_16.peg, 1230480.3.3328.peg, WP_001195599.1, C381_RS01930, C381_RS01925, 1230480.3.385_18.peg, 1230480.3.3817_15.peg, WP_001469461.1, C381_RS16810, WP_000144556.1, C381_RS16815, WP_001166230.1, C381_RS16820, WP_001116587.1, C381_RS15415, WP_001237072.1, C381_RS08045, C381_RS19220, WP_000742097.1, C381_RS16805, 1230480.3.3325_5.peg